# Pentose phosphate pathway - Calothrix sp. 336/3
KEGG pathway calh00030
Organism: Calothrix sp. 336/3 (Prokaryotes > Bacteria > Cyanobacteriota > Calothrix)
The steps and any description are KEGG's general ones. This genome's genes are matched to them by orthology.
Class: Metabolism > Carbohydrate metabolism

[Pentose phosphate pathway (Pentose phosphate cycle) (module M00004, complete in this genome)]
1) beta-D-Glucose 6-phosphate => D-Glucono-1,5-lactone 6-phosphate. beta-D-Glucose 6-phosphate + NADP+ <=> D-Glucono-1,5-lactone 6-phosphate + NADPH + H+ (R02736, EC 1.1.1.363, 1.1.1.49). Catalysed by glucose-6-phosphate 1-dehydrogenase: IJ00_25980. Alternatively: beta-D-Glucose 6-phosphate + NAD+ <=> D-Glucono-1,5-lactone 6-phosphate + NADH + H+ (R10907, EC 1.1.1.363). Catalysed by glucose-6-phosphate 1-dehydrogenase: IJ00_25980.
2) D-Glucono-1,5-lactone 6-phosphate => 6-Phospho-D-gluconate. D-Glucono-1,5-lactone 6-phosphate + H2O <=> 6-Phospho-D-gluconate (R02035, EC 3.1.1.31). Catalysed by 6-phosphogluconolactonase: IJ00_01835.
3) 6-Phospho-D-gluconate => D-Ribulose 5-phosphate. 6-Phospho-D-gluconate + NADP+ <=> D-Ribulose 5-phosphate + CO2 + NADPH + H+ (R01528, EC 1.1.1.44). Catalysed by 6-phosphogluconate dehydrogenase: IJ00_04945. Alternatively: 6-Phospho-D-gluconate + NAD+ <=> D-Ribulose 5-phosphate + CO2 + NADH + H+ (R10221, EC 1.1.1.343). Catalysed by 6-phosphogluconate dehydrogenase: IJ00_04945.
4) D-Ribulose 5-phosphate <=> D-Xylulose 5-phosphate (R01529, EC 5.1.3.1). Catalysed by ribulose-phosphate 3-epimerase: IJ00_19975.
5) From the product of step 3: D-Ribulose 5-phosphate <=> D-Ribose 5-phosphate. D-Ribose 5-phosphate <=> D-Ribulose 5-phosphate (R01056, EC 5.3.1.6). Catalysed by ribose 5-phosphate isomerase A: IJ00_14885.
6) D-Ribose 5-phosphate + D-Xylulose 5-phosphate <=> Sedoheptulose 7-phosphate + D-Glyceraldehyde 3-phosphate. Sedoheptulose 7-phosphate + D-Glyceraldehyde 3-phosphate <=> D-Ribose 5-phosphate + D-Xylulose 5-phosphate (R01641, EC 2.2.1.1). Catalysed by transketolase: IJ00_20410.
7) Sedoheptulose 7-phosphate + D-Glyceraldehyde 3-phosphate <=> D-Erythrose 4-phosphate + D-Fructose 6-phosphate (R08575, EC 2.2.1.2). Catalysed by transaldolase: IJ00_02285.
8) D-Erythrose 4-phosphate + D-Xylulose 5-phosphate <=> D-Fructose 6-phosphate + D-Glyceraldehyde 3-phosphate. D-Fructose 6-phosphate + D-Glyceraldehyde 3-phosphate <=> D-Erythrose 4-phosphate + D-Xylulose 5-phosphate (R01067, EC 2.2.1.1). Catalysed by transketolase: IJ00_20410.
9) D-Fructose 6-phosphate <=> alpha-D-Glucose 6-phosphate. alpha-D-Glucose 6-phosphate <=> D-Fructose 6-phosphate (R13199, EC 5.3.1.9). Catalysed by glucose-6-phosphate isomerase: pgi (IJ00_12515).
10) alpha-D-Glucose 6-phosphate <=> beta-D-Glucose 6-phosphate (R02739, EC 5.3.1.9). Catalysed by glucose-6-phosphate isomerase: pgi.

[Formaldehyde assimilation, ribulose monophosphate pathway (module M00345, partly present)]
1) D-Ribulose 5-phosphate + Formaldehyde <=> D-arabino-Hex-3-ulose 6-phosphate. Reaction R05338. No gene is listed for this step.
2) D-arabino-Hex-3-ulose 6-phosphate <=> D-Fructose 6-phosphate. Reaction R05339. No gene is listed for this step.
3) D-Fructose 6-phosphate => D-Fructose 1,6-bisphosphate. ATP + D-Fructose 6-phosphate <=> ADP + D-Fructose 1,6-bisphosphate (R00756, EC 2.7.1.11). Catalysed by ATP-dependent phosphofructokinase / diphosphate-dependent phosphofructokinase: IJ00_03935.
4) D-Fructose 1,6-bisphosphate <=> D-Glyceraldehyde 3-phosphate. D-Fructose 1,6-bisphosphate <=> Glycerone phosphate + D-Glyceraldehyde 3-phosphate (R01068, EC 4.1.2.13). Catalysed by fructose-bisphosphate aldolase, class II: IJ00_11305; fructose-bisphosphate aldolase, class I: IJ00_09720.

[Further reactions]
2-Dehydro-3-deoxy-6-phospho-D-gluconate <=> D-Glyceraldehyde 3-phosphate + Pyruvate (R05605, EC 4.1.2.14). Catalysed by 2-dehydro-3-deoxyphosphogluconate aldolase / (4S)-4-hydroxy-2-oxoglutarate aldolase: IJ00_19130.
D-Ribose 5-phosphate <=> 5-Phospho-alpha-D-ribose 1-diphosphate. ATP + D-Ribose 5-phosphate <=> AMP + 5-Phospho-alpha-D-ribose 1-diphosphate (R01049, EC 2.7.6.1). Catalysed by ribose-phosphate pyrophosphokinase: IJ00_14530.
D-Xylulose 5-phosphate => D-Glyceraldehyde 3-phosphate. D-Xylulose 5-phosphate + Orthophosphate <=> Acetyl phosphate + D-Glyceraldehyde 3-phosphate + H2O (R01621, EC 4.1.2.9). Catalysed by xylulose-5-phosphate/fructose-6-phosphate phosphoketolase: IJ00_07720, IJ00_23295.
D-Fructose 6-phosphate <=> D-Fructose 1,6-bisphosphate. Diphosphate + D-Fructose 6-phosphate <=> Orthophosphate + D-Fructose 1,6-bisphosphate (R00764, EC 2.7.1.90). Catalysed by ATP-dependent phosphofructokinase / diphosphate-dependent phosphofructokinase: IJ00_03935.
D-Fructose 1,6-bisphosphate => D-Fructose 6-phosphate. D-Fructose 1,6-bisphosphate + H2O <=> D-Fructose 6-phosphate + Orthophosphate (R00762, EC 3.1.3.11). Catalysed by fructose-1,6-bisphosphatase I: IJ00_25975; fructose-1,6-bisphosphatase II / sedoheptulose-1,7-bisphosphatase: IJ00_12465.
alpha-D-Glucose 6-phosphate <=> beta-D-Fructose 6-phosphate (R02740, EC 5.3.1.9). Catalysed by glucose-6-phosphate isomerase: pgi.
D-Glucono-1,5-lactone => D-Gluconic acid. D-Glucono-1,5-lactone + H2O <=> D-Gluconic acid (R01519, EC 3.1.1.17). Catalysed by gluconolactonase: IJ00_03280.
D-Ribose <=> D-Ribose 5-phosphate. ATP + D-Ribose <=> ADP + D-Ribose 5-phosphate (R01051, EC 2.7.1.15). Catalysed by ribokinase: IJ00_23340.
alpha-D-Ribose 1-phosphate <=> D-Ribose 5-phosphate (R01057, EC 5.4.2.2). Catalysed by phosphoglucomutase: IJ00_23505.
beta-D-Glucose <=> D-Glucono-1,5-lactone. beta-D-Glucose + NAD+ <=> D-Glucono-1,5-lactone + NADH + H+ (R01520, EC 1.1.1.47). Catalysed by glucose 1-dehydrogenase: IJ00_01170.
beta-D-Glucose <=> D-Glucono-1,5-lactone. beta-D-Glucose + NADP+ <=> D-Glucono-1,5-lactone + NADPH + H+ (R01521, EC 1.1.1.47). Catalysed by glucose 1-dehydrogenase: IJ00_01170.
2-Deoxy-D-ribose 5-phosphate <=> D-Glyceraldehyde 3-phosphate. 2-Deoxy-D-ribose 5-phosphate <=> D-Glyceraldehyde 3-phosphate + Acetaldehyde (R01066, EC 4.1.2.4). Catalysed by deoxyribose-phosphate aldolase: IJ00_24765.
Deoxyribose <=> 2-Deoxy-D-ribose 5-phosphate. 2-Deoxy-D-ribose 5-phosphate + ADP <=> Deoxyribose + ATP (R02750, EC 2.7.1.15). Catalysed by ribokinase: IJ00_23340.

[Modules complete in this genome]
Pentose phosphate pathway (Pentose phosphate cycle) (M00004)
PRPP biosynthesis, ribose-5P => PRPP (M00005)
Pentose phosphate pathway, oxidative phase, glucose-6P => ribulose-5P (M00006)
Pentose phosphate pathway, non-oxidative phase, fructose-6P => ribose-5P (M00007)
